One subsystem of Path2Models BMID000000141094, a genome-scale metabolic model of Burkholderia cepacia (strain J2315 / LMG 16656): 18 reactions and 28 genes.
The model assigns no subsystems; reactions are grouped by the KEGG pathway of their KEGG reaction, so a group may be only a fragment of its pathway. Arrows are two-way because the pipeline did not curate directions.

- sedoheptulose 7-phosphate(2-) <-> D-glycero-beta-D-manno-heptose 7-phosphate in the intracellular. D-glycero-beta-D-manno-heptose-7-phosphate aldose-ketose-isomerase (EC 5.3.1.28), encoded by BCAL0162.
- D-glycero-beta-D-manno-heptose 1,7-bisphosphate + H2O <-> D-glycero-beta-D-manno-heptose 1-phosphate + phosphate in the intracellular. D-glycero-beta-D-manno-heptose 1,7-bisphosphate 7-phosphohydrolase (EC 3.1.3.82), encoded by BCAL0902 or MetaCyc_GJI4_927_MONOMER.
- H(+) + D-glycero-beta-D-manno-heptose 1-phosphate + ATP <-> diphosphate(3-) + ADP-D-glycero-D-manno-heptose(2-) in the intracellular. ATP:D-glycero-beta-D-manno-heptose 1-phosphate adenylyltransferase (EC 2.7.7.70), encoded by MetaCyc_GJI4_3005_MONOMER.
- ADP-D-glycero-D-manno-heptose(2-) <-> ADP-L-glycero-beta-D-manno-heptose in the intracellular. ADP-D-glycero-D-manno-heptose 6-epimerase (EC 5.1.3.20), encoded by BCAL2944 or MetaCyc_GJI4_3004_MONOMER.
- H(+) + diphosphate(3-) + CMP-3-deoxy-D-manno-octulosonate <-> CTP(3-) + 3-deoxy-D-manno-octulosonate in the intracellular. CTP:3-deoxy-D-manno-octulosonate cytidylyltransferase (EC 2.7.7.38), encoded by BCAL2761 or MetaCyc_GJI4_2816_MONOMER.
- phosphate + 3-deoxy-D-manno-octulosonate <-> 8-phosphonato-3-deoxy-D-manno-oct-2-ulosonate(3-) + H2O in the intracellular. 3-Deoxy-D-manno-octulosonate-8-phosphate 8-phosphohydrolase (EC 3.1.3.45), encoded by BCAL0817 or MetaCyc_GJI4_842_MONOMER.
- D-arabinose 5-phosphate + H2O + phosphoenolpyruvate <-> 8-phosphonato-3-deoxy-D-manno-oct-2-ulosonate(3-) + phosphate in the intracellular. phosphoenolpyruvate:D-arabinose-5-phosphate C-(1-carboxyvinyl)transferase (phosphate-hydrolysing, 2-carboxy-2-oxoethyl-forming) (EC 2.5.1.55, 4.1.2.16), encoded by BCAL2180 or MetaCyc_GJI4_2226_MONOMER.
- (KDO)2-(lauroyl)-lipid IVA + holo-[acyl-carrier protein] <-> a dodecanoyl-[acp] + (KDO)2-lipid IVA in the intracellular. R05146 (EC 2.3.1.-), encoded by BCAL0508 or MetaCyc_GJI4_537_MONOMER.
- H(+) + CMP + (KDO)2-lipid IVA <-> (KDO)-lipid IVA + CMP-3-deoxy-D-manno-octulosonate in the intracellular. CMP-3-deoxy-D-manno-oct-2-ulosonate:(KDO)-lipid IVA 3-deoxy-D-manno-oct-2-ulosonate transferase (EC 2.4.99.13), encoded by BCAL3110 or MetaCyc_GJI4_3191_MONOMER.
- H(+) + (KDO)-lipid IVA + CMP <-> lipid IVA(4-) + CMP-3-deoxy-D-manno-octulosonate in the intracellular. CMP-3-deoxy-D-manno-oct-2-ulosonate:lipid IVA 3-deoxy-D-manno-oct-2-ulosonate transferase (EC 2.4.99.12), encoded by BCAL3110 or MetaCyc_GJI4_3191_MONOMER.
- H(+) + lipid IVA(4-) + ADP <-> lipid A disaccharide + ATP in the intracellular. ATP:2,3,2',3'-tetrakis(3-hydroxytetradecanoyl)-D-glucosaminyl-beta-D-1,6-glucosaminyl-alpha-phosphate 4-O'-phosphotransferase (EC 2.7.1.130), encoded by BCAL2759 or MetaCyc_GJI4_2814_MONOMER.
- H(+) + lipid A disaccharide + UDP <-> UDP-2,3-bis(3-hydroxytetradecanoyl)-D-glucosamine(2-) + lipid X(2-) in the intracellular. UDP-2,3-bis(3-hydroxytetradecanoyl)glucosamine:2,3-bis-(3-hydroxytetradecanoyl)-alpha-D-glucosaminyl-1-phosphate 2,3-bis(3-hydroxytetradecanoyl)-glucosaminyltransferase (EC 2.4.1.182), encoded by BCAL2078 or MetaCyc_GJI4_2116_MONOMER.
- 2 H(+) + lipid X(2-) + UMP(2-) <-> UDP-2,3-bis(3-hydroxytetradecanoyl)-D-glucosamine(2-) + H2O in the intracellular. UDP-2,3-bis[(3R)-3-hydroxymyristoyl]-alpha-D-glucosamine 2,3-bis[(3R)-3-hydroxymyristoyl]-beta-D-glucosaminyl 1-phosphate phosphohydrolase (EC 3.6.1.54), encoded by BCAL2154 or MetaCyc_GJI4_2201_MONOMER.
- UDP-2,3-bis(3-hydroxytetradecanoyl)-D-glucosamine(2-) + holo-[acyl-carrier protein] <-> (3R)-3-Hydroxytetradecanoyl-[acyl-carrier protein] + UDP-3-O-[(3R)-3-hydroxytetradecanoyl]-D-glucosamine(1-) in the intracellular. (3R)-3-hydroxymyristoyl-[acyl-carrier protein]:UDP-3-O-[(3R)-3-hydroxymyristoyl]-alpha-D-glucosamine N-acetyltransferase (EC 2.3.1.191), encoded by BCAL2081.
- UDP-3-O-[(3R)-3-hydroxytetradecanoyl]-N-acetyl-alpha-D-glucosamine + holo-[acyl-carrier protein] <-> (3R)-3-Hydroxytetradecanoyl-[acyl-carrier protein] + UDP-N-acetyl-alpha-D-glucosamine(2-) in the intracellular. (R)-3-Hydroxytetradecanoly-[acyl-carrier-protein]:UDP-N-acetyl-glucosamine 3-O-(3-hydroxytetradecanoyl)transferase (EC 2.3.1.129), encoded by BCAL2079.
- H2O + UDP-3-O-[(3R)-3-hydroxytetradecanoyl]-N-acetyl-alpha-D-glucosamine <-> UDP-3-O-[(3R)-3-hydroxytetradecanoyl]-D-glucosamine(1-) + acetate in the intracellular. UDP-3-O-[(3R)-3-hydroxymyristoyl]-N-acetylglucosamine amidohydrolase (EC 3.5.1.108), encoded by BCAL3219 or BCAL3455 or MetaCyc_GJI4_3303_MONOMER or MetaCyc_GJI4_3536_MONOMER.
- H2O + D-glycero-alpha-D-manno-heptose 1,7-bisphosphate <-> D-glycero-alpha-D-manno-heptose 1-phosphate + phosphate in the intracellular. D-glycero-alpha-D-manno-heptose 1,7-bisphosphate 7-phosphohydrolase (EC 3.1.3.83), encoded by BCAL0902.
- sedoheptulose 7-phosphate(2-) <-> D-glycero-alpha-D-manno-heptose 7-phosphate in the intracellular. D-glycero-alpha-D-manno-heptose 7-phosphate aldose-ketose-isomerase (EC 5.3.1.28), encoded by BCAL0162.

Genes: BCAL2761, MetaCyc_GJI4_2816_MONOMER, BCAL0817, MetaCyc_GJI4_842_MONOMER, BCAL2759, MetaCyc_GJI4_2814_MONOMER, BCAL2078, MetaCyc_GJI4_2116_MONOMER, BCAL0162, BCAL0902, MetaCyc_GJI4_927_MONOMER, BCAL0508, MetaCyc_GJI4_537_MONOMER, BCAL3110, MetaCyc_GJI4_3191_MONOMER, BCAL2944, MetaCyc_GJI4_3004_MONOMER, BCAL2154, MetaCyc_GJI4_2201_MONOMER, BCAL2180, MetaCyc_GJI4_2226_MONOMER, BCAL2081, BCAL3219, BCAL3455, MetaCyc_GJI4_3303_MONOMER, MetaCyc_GJI4_3536_MONOMER, BCAL2079, MetaCyc_GJI4_3005_MONOMER

Subsystem: Lipopolysaccharide biosynthesis